A KEGG organism pathway
Organism: Varanus komodoensis (Komodo dragon) (Eukaryotes > Animals > Reptiles > Squamata) (part 11 of 14)
Genes are placed on KEGG's reference pathway by orthology. The organism may not use every step.

Further reactions:
* 3-Methoxytyramine <=> 3-Methoxy-4-hydroxyphenylacetaldehyde. 3-Methoxytyramine + H2O + Oxygen <=> 3-Methoxy-4-hydroxyphenylacetaldehyde + Hydrogen peroxide + Ammonia (R04890, EC 1.4.3.4). Catalysed by monoamine oxidase: 123029233, 123029302.
* 3-Methoxy-4-hydroxyphenylacetaldehyde <=> Homovanillate. 3-Methoxy-4-hydroxyphenylacetaldehyde + NAD+ + H2O <=> Homovanillate + NADH + H+ (R04888, EC 1.2.1.5). Catalysed by aldehyde dehydrogenase (NAD(P)+): ALDH3B1.
* Homovanillate <=> 3,4-Dihydroxyphenylacetate. S-Adenosyl-L-methionine + 3,4-Dihydroxyphenylacetate <=> S-Adenosyl-L-homocysteine + Homovanillate (R03304, EC 2.1.1.6). Catalysed by catechol O-methyltransferase: TOMT, COMT.
* 3-Methoxy-4-hydroxyphenylacetaldehyde <=> Homovanillate. 3-Methoxy-4-hydroxyphenylacetaldehyde + NADP+ + H2O <=> Homovanillate + NADPH + H+ (R04889, EC 1.2.1.5). Catalysed by aldehyde dehydrogenase (NAD(P)+): ALDH3B1.
* gamma-L-Glutamyl-L-cysteine <=> 5-Oxoproline + L-Cysteine (R02743, EC 4.3.2.9). Catalysed by gamma-glutamylcyclotransferase: GGCT (123016594).
* 5-Oxoproline <=> L-Glutamate. ATP + 5-Oxoproline + 2 H2O <=> ADP + Orthophosphate + L-Glutamate (R00251, EC 3.5.2.9). Catalysed by 5-oxoprolinase (ATP-hydrolysing): OPLAH (123035267).
* Propanoate <=> Propanoyl-CoA. ATP + Propanoate + CoA <=> AMP + Diphosphate + Propanoyl-CoA (R00925, EC 6.2.1.1, 6.2.1.17). Catalysed by acetyl-CoA synthetase: ACSS1, 123026782, ACSS2; propionyl-CoA synthetase: ACSS3 (123036244).
* D-Tagatose 6-phosphate <=> D-Tagatose 1,6-bisphosphate. D-Tagatose 6-phosphate + ATP <=> D-Tagatose 1,6-bisphosphate + ADP (R03236, EC 2.7.1.11). Catalysed by 6-phosphofructokinase 1: PFKP, PFKL, 123029763.
* D-Tagatose 6-phosphate <=> D-Tagatose 1,6-bisphosphate. CTP + D-Tagatose 6-phosphate <=> CDP + D-Tagatose 1,6-bisphosphate (R03237, EC 2.7.1.11). Catalysed by 6-phosphofructokinase 1: PFKP, PFKL, 123029763.
* D-Tagatose 6-phosphate <=> D-Tagatose 1,6-bisphosphate. UTP + D-Tagatose 6-phosphate <=> UDP + D-Tagatose 1,6-bisphosphate (R03238, EC 2.7.1.11). Catalysed by 6-phosphofructokinase 1: PFKP, PFKL, 123029763.
* D-Tagatose 6-phosphate <=> D-Tagatose 1,6-bisphosphate. ITP + D-Tagatose 6-phosphate <=> IDP + D-Tagatose 1,6-bisphosphate (R03239, EC 2.7.1.11). Catalysed by 6-phosphofructokinase 1: PFKP, PFKL, 123029763.
* D-myo-Inositol 1,4,5-trisphosphate <=> 1D-myo-Inositol 1,4-bisphosphate. D-myo-Inositol 1,4,5-trisphosphate + H2O <=> 1D-myo-Inositol 1,4-bisphosphate + Orthophosphate (R03394, EC 3.1.3.56). Catalysed by inositol polyphosphate 5-phosphatase INPP5A: INPP5A; inositol polyphosphate 5-phosphatase INPP5J/K: INPP5K, INPP5J.
* 1D-myo-Inositol 1,4-bisphosphate <=> myo-Inositol 4-phosphate. 1D-myo-Inositol 1,4-bisphosphate + H2O <=> myo-Inositol 4-phosphate + Orthophosphate (R03393, EC 3.1.3.57). Catalysed by inositol polyphosphate 1-phosphatase: INPP1.
* myo-Inositol 4-phosphate <=> myo-Inositol. myo-Inositol 4-phosphate + H2O <=> myo-Inositol + Orthophosphate (R01186, EC 3.1.3.25). Catalysed by myo-inositol-1(or 4)-monophosphatase: IMPA1, IMPA2.
* D-myo-Inositol 1,4,5-trisphosphate <=> 1D-myo-Inositol 1,3,4,5-tetrakisphosphate. 1D-myo-Inositol 1,3,4,5-tetrakisphosphate + H2O <=> D-myo-Inositol 1,4,5-trisphosphate + Orthophosphate (R03434, EC 3.1.3.62). Catalysed by multiple inositol-polyphosphate phosphatase / 2,3-bisphosphoglycerate 3-phosphatase: MINPP1.
* 1D-myo-Inositol 1,3,4,5-tetrakisphosphate <=> 1D-myo-Inositol 1,3,4-trisphosphate. ATP + 1D-myo-Inositol 1,3,4-trisphosphate <=> ADP + 1D-myo-Inositol 1,3,4,5-tetrakisphosphate (R03428, EC 2.7.1.159). Catalysed by inositol-1,3,4-trisphosphate 5/6-kinase / inositol-tetrakisphosphate 1-kinase: ITPK1.
* D-myo-Inositol 1,4,5-trisphosphate <=> 1D-myo-Inositol 1,4,5,6-tetrakisphosphate. ATP + D-myo-Inositol 1,4,5-trisphosphate <=> ADP + 1D-myo-Inositol 1,4,5,6-tetrakisphosphate (R05800, EC 2.7.1.151). Catalysed by inositol-polyphosphate multikinase: IPMK.
* 1D-myo-Inositol 1,4,5,6-tetrakisphosphate <=> 1D-myo-Inositol 1,3,4,5,6-pentakisphosphate. ATP + 1D-myo-Inositol 1,4,5,6-tetrakisphosphate <=> ADP + 1D-myo-Inositol 1,3,4,5,6-pentakisphosphate (R05801, EC 2.7.1.151). Catalysed by inositol-polyphosphate multikinase: IPMK.
* Putrescine <=> 4-Aminobutyraldehyde. Putrescine + Oxygen + H2O <=> 4-Aminobutyraldehyde + Ammonia + Hydrogen peroxide (R01151, EC 1.4.3.22). Catalysed by diamine oxidase: AOC1.
* 4-Aminobutyraldehyde <=> 4-Aminobutanoate. 4-Aminobutyraldehyde + NADP+ + H2O <=> 4-Aminobutanoate + NADPH + H+ (R01986, EC 1.2.1.3). Catalysed by aldehyde dehydrogenase (NAD+): ALDH3A2, ALDH2, ALDH16A1; aldehyde dehydrogenase family 9 member A1: ALDH9A1; aldehyde dehydrogenase family 7 member A1: ALDH7A1.
* 4-Aminobutyraldehyde <=> 4-Aminobutanoate. 4-Aminobutyraldehyde + NAD+ + H2O <=> 4-Aminobutanoate + NADH + H+ (R02549, EC 1.2.1.3). Catalysed by aldehyde dehydrogenase (NAD+): ALDH3A2, ALDH2, ALDH16A1; aldehyde dehydrogenase family 9 member A1: ALDH9A1; aldehyde dehydrogenase family 7 member A1: ALDH7A1.
* N-Methylputrescine <=> 1-Methylpyrrolinium. N-Methylputrescine + Oxygen + H+ <=> 1-Methylpyrrolinium + Hydrogen peroxide + Ammonia (R04027, EC 1.4.3.21). Catalysed by primary-amine oxidase: 123017373, AOC3, 123024704.
* Putrescine <=> N-Acetylputrescine. Acetyl-CoA + Putrescine <=> CoA + N-Acetylputrescine (R01154, EC 2.3.1.57). Catalysed by diamine N-acetyltransferase: 123016674, 123016685, 123016703, 123016721, SATL1 (123021919), SAT1 (123029369).
* Spermidine <=> Spermine. S-Adenosylmethioninamine + Spermidine <=> 5'-Methylthioadenosine + Spermine (R02869, EC 2.5.1.22). Catalysed by spermine synthase: SMS (123029246).
* 5-Hydroxy-L-tryptophan <=> 5-Hydroxy-N-formylkynurenine. 5-Hydroxy-L-tryptophan + Oxygen <=> 5-Hydroxy-N-formylkynurenine (R02702, EC 1.13.11.52). Catalysed by indoleamine 2,3-dioxygenase: 123027126.
* 5-Hydroxy-N-formylkynurenine <=> 5-Hydroxykynurenine. 5-Hydroxy-N-formylkynurenine + H2O <=> 5-Hydroxykynurenine + Formate (R04911, EC 3.5.1.9). Catalysed by arylformamidase: AFMID.
* L-Noradrenaline <=> 3,4-Dihydroxymandelaldehyde. L-Noradrenaline + H2O + Oxygen <=> 3,4-Dihydroxymandelaldehyde + Ammonia + Hydrogen peroxide (R02532, EC 1.4.3.4). Catalysed by monoamine oxidase: 123029233, 123029302.
* 3,4-Dihydroxymandelaldehyde <=> L-Adrenaline. L-Adrenaline + H2O + Oxygen <=> 3,4-Dihydroxymandelaldehyde + Methylamine + Hydrogen peroxide (R02919, EC 1.4.3.4). Catalysed by monoamine oxidase: 123029233, 123029302.
* L-Adrenaline <=> L-Metanephrine. S-Adenosyl-L-methionine + L-Adrenaline <=> S-Adenosyl-L-homocysteine + L-Metanephrine (R02920, EC 2.1.1.6). Catalysed by catechol O-methyltransferase: TOMT, COMT.
* L-Metanephrine <=> 3-Methoxy-4-hydroxyphenylglycolaldehyde. L-Metanephrine + H2O + Oxygen <=> 3-Methoxy-4-hydroxyphenylglycolaldehyde + Hydrogen peroxide + Methylamine (R04894, EC 1.4.3.4). Catalysed by monoamine oxidase: 123029233, 123029302.
* 3-Methoxy-4-hydroxyphenylglycolaldehyde <=> 3-Methoxy-4-hydroxymandelate. 3-Methoxy-4-hydroxyphenylglycolaldehyde + NAD+ + H2O <=> 3-Methoxy-4-hydroxymandelate + NADH + H+ (R04891, EC 1.2.1.5). Catalysed by aldehyde dehydrogenase (NAD(P)+): ALDH3B1.
* 3-Methoxy-4-hydroxyphenylglycolaldehyde <=> 3-Methoxy-4-hydroxymandelate. 3-Methoxy-4-hydroxyphenylglycolaldehyde + NADP+ + H2O <=> 3-Methoxy-4-hydroxymandelate + NADPH + H+ (R04892, EC 1.2.1.5). Catalysed by aldehyde dehydrogenase (NAD(P)+): ALDH3B1.
* 3,4-Dihydroxymandelaldehyde <=> 3,4-Dihydroxyphenylethyleneglycol. 3,4-Dihydroxyphenylethyleneglycol + NAD+ <=> 3,4-Dihydroxymandelaldehyde + NADH + H+ (R04880, EC 1.1.1.1). Catalysed by S-(hydroxymethyl)glutathione dehydrogenase / alcohol dehydrogenase: 123022679; alcohol dehydrogenase 1/7: 123022759, 123022958, 123022959, 123023022, 123028157.
* 3,4-Dihydroxyphenylethyleneglycol <=> 3-Methoxy-4-hydroxyphenylethyleneglycol. S-Adenosyl-L-methionine + 3,4-Dihydroxyphenylethyleneglycol <=> S-Adenosyl-L-homocysteine + 3-Methoxy-4-hydroxyphenylethyleneglycol (R04881, EC 2.1.1.6). Catalysed by catechol O-methyltransferase: TOMT, COMT.
* 3,4-Dihydroxymandelaldehyde <=> 3,4-Dihydroxymandelate. 3,4-Dihydroxymandelaldehyde + NAD+ + H2O <=> 3,4-Dihydroxymandelate + NADH + H+ (R04882, EC 1.2.1.5). Catalysed by aldehyde dehydrogenase (NAD(P)+): ALDH3B1.
* 3,4-Dihydroxymandelate <=> 3-Methoxy-4-hydroxymandelate. S-Adenosyl-L-methionine + 3,4-Dihydroxymandelate <=> S-Adenosyl-L-homocysteine + 3-Methoxy-4-hydroxymandelate (R04887, EC 2.1.1.6). Catalysed by catechol O-methyltransferase: TOMT, COMT.
* 3,4-Dihydroxymandelaldehyde <=> 3,4-Dihydroxymandelate. 3,4-Dihydroxymandelaldehyde + NADP+ + H2O <=> 3,4-Dihydroxymandelate + NADPH + H+ (R04883, EC 1.2.1.5). Catalysed by aldehyde dehydrogenase (NAD(P)+): ALDH3B1.
* L-Noradrenaline <=> L-Normetanephrine. S-Adenosyl-L-methionine + L-Noradrenaline <=> S-Adenosyl-L-homocysteine + L-Normetanephrine (R02534, EC 2.1.1.6). Catalysed by catechol O-methyltransferase: TOMT, COMT.
* L-Normetanephrine <=> 3-Methoxy-4-hydroxyphenylglycolaldehyde. L-Normetanephrine + H2O + Oxygen <=> 3-Methoxy-4-hydroxyphenylglycolaldehyde + Ammonia + Hydrogen peroxide (R04893, EC 1.4.3.4). Catalysed by monoamine oxidase: 123029233, 123029302.
* L-Glutamate 5-semialdehyde <=> L-Glutamate. L-Glutamate 5-semialdehyde + NAD+ + H2O <=> L-Glutamate + NADH + H+ (R00245, EC 1.2.1.88). Catalysed by 1-pyrroline-5-carboxylate dehydrogenase: ALDH4A1.
* 3'-Phosphoadenylyl sulfate <=> Adenylyl sulfate. 3'-Phosphoadenylyl sulfate + H2O <=> Adenylyl sulfate + Orthophosphate (R00508, EC 3.1.3.7). Catalysed by 3'(2'), 5'-bisphosphate nucleotidase: BPNT1 (123022276); Golgi-resident PAP phosphatase: BPNT2 (123017890).
* D-Galactose <=> Galactitol. D-Galactose + NADH + H+ <=> Galactitol + NAD+ (R01093, EC 1.1.1.21). Catalysed by aldehyde reductase: 123017743, 123036401.
* D-Galactose <=> Galactitol. D-Galactose + NADPH + H+ <=> Galactitol + NADP+ (R01095, EC 1.1.1.21). Catalysed by aldehyde reductase: 123017743, 123036401.
* UDP-alpha-D-galactose <=> Lactose. UDP-alpha-D-galactose + D-Glucose <=> UDP + Lactose (R00503, EC 2.4.1.22). Catalysed by beta-1,4-galactosyltransferase 1: B4GALT1; beta-1,4-galactosyltransferase 2: B4GALT2.
* Lactose <=> alpha-D-Glucose + D-Galactose. Lactose + H2O <=> alpha-D-Glucose + D-Galactose (R01678, EC 3.2.1.108, 3.2.1.23). Catalysed by lactase-phlorizin hydrolase: LCT (123027553); beta-galactosidase: GLB1.
* Raffinose <=> Sucrose. Raffinose + H2O <=> D-Galactose + Sucrose (R01103, EC 3.2.1.22). Catalysed by alpha-galactosidase: GLA (123022064).
* Melibiose <=> D-Glucose. Melibiose + H2O <=> D-Galactose + D-Glucose (R01101, EC 3.2.1.22). Catalysed by alpha-galactosidase: GLA.
* D-Gal alpha 1->6D-Gal alpha 1->6D-Glucose <=> D-Galactose. D-Gal alpha 1->6D-Gal alpha 1->6D-Glucose + H2O <=> D-Galactose + Melibiose (R05549, EC 3.2.1.22). Catalysed by alpha-galactosidase: GLA.
* Raffinose <=> Stachyose. Stachyose + H2O <=> Raffinose + D-Galactose (R03634, EC 3.2.1.22). Catalysed by alpha-galactosidase: GLA.
* 1-Alkyl-2-acylglycerol <=> 1-Alkyl-2-acylglycerophosphoethanolamine. CDP-ethanolamine + 1-Alkyl-2-acylglycerol <=> CMP + 1-Alkyl-2-acylglycerophosphoethanolamine (R06364, EC 2.7.8.1). Catalysed by ethanolaminephosphotransferase: SELENOI; choline/ethanolamine phosphotransferase: CEPT1.
* sn-Glycerol 3-phosphate <=> Glycerone phosphate. sn-Glycerol 3-phosphate + NAD+ <=> Glycerone phosphate + NADH + H+ (R00842, EC 1.1.1.8). Catalysed by glycerol-3-phosphate dehydrogenase (NAD+): GPD1L (123016798), 123019259, 123027512.
* sn-Glycerol 3-phosphate <=> Glycerol. ATP + Glycerol <=> ADP + sn-Glycerol 3-phosphate (R00847, EC 2.7.1.30). Catalysed by glycerol kinase: GK (123029171).
* sn-Glycerol 3-phosphate <=> Glycerone phosphate. sn-Glycerol 3-phosphate + FAD <=> Glycerone phosphate + FADH2 (R00848, EC 1.1.5.3). Catalysed by glycerol-3-phosphate dehydrogenase: GPD2 (123016958).
* Acylglycerone phosphate <=> O-Alkylglycerone phosphate. Acylglycerone phosphate + Long-chain alcohol <=> O-Alkylglycerone phosphate + Long-chain acid anion (R04311, EC 2.5.1.26). Catalysed by alkyldihydroxyacetonephosphate synthase: AGPS (123021808).
* 1-Alkyl-2-acetyl-sn-glycerol <=> 2-Acetyl-1-alkyl-sn-glycero-3-phosphocholine. CDP-choline + 1-Alkyl-2-acetyl-sn-glycerol <=> CMP + 2-Acetyl-1-alkyl-sn-glycero-3-phosphocholine (R04321, EC 2.7.8.2). Catalysed by diacylglycerol cholinephosphotransferase: CHPT1; choline/ethanolamine phosphotransferase: CEPT1.
* 2-Acetyl-1-alkyl-sn-glycero-3-phosphocholine <=> 1-Organyl-2-lyso-sn-glycero-3-phosphocholine. Acetyl-CoA + 1-Organyl-2-lyso-sn-glycero-3-phosphocholine <=> CoA + 2-Acetyl-1-alkyl-sn-glycero-3-phosphocholine (R03437, EC 2.3.1.67). Catalysed by lysophosphatidylcholine acyltransferase / lyso-PAF acetyltransferase: LPCAT2 (123022375), LPCAT1 (123029683); lysophospholipid acyltransferase: LPCAT4 (123019466).
* 1-Organyl-2-lyso-sn-glycero-3-phosphocholine <=> 1-Radyl-2-acyl-sn-glycero-3-phosphocholine. Acyl-CoA + 1-Organyl-2-lyso-sn-glycero-3-phosphocholine <=> CoA + 1-Radyl-2-acyl-sn-glycero-3-phosphocholine (R03438, EC 2.3.1.23). Catalysed by lysophosphatidylcholine acyltransferase / lyso-PAF acetyltransferase: LPCAT2, LPCAT1.
* 1-Organyl-2-lyso-sn-glycero-3-phosphocholine <=> 1-Radyl-2-acyl-sn-glycero-3-phosphocholine. 1-Radyl-2-acyl-sn-glycero-3-phosphocholine + H2O <=> 1-Organyl-2-lyso-sn-glycero-3-phosphocholine + Carboxylate (R07387, EC 3.1.1.4). Catalysed by secretory phospholipase A2: PLA2G12B, PLA2G12A, PLA2G10, 123025419, PLA2G1B, 123030949, 123032793, 123034721, 123034725, 123034728; phospholipase B1, membrane-associated: PLB1; cytosolic phospholipase A2: 123026284, 123026285, 123026286, 123026289, 123026290, 123026292, 123026293, 123026366, PLA2G4F, 123026807, 123026808, PLA2G4A, 123030607, PLA2G4C; HRAS-like suppressor 3: 123032561, 123032562, 123032563, 123032564.
* 2-Acetyl-1-alkyl-sn-glycero-3-phosphocholine <=> 1-Organyl-2-lyso-sn-glycero-3-phosphocholine. 2-Acetyl-1-alkyl-sn-glycero-3-phosphocholine + H2O <=> 1-Organyl-2-lyso-sn-glycero-3-phosphocholine + Acetate (R04452, EC 3.1.1.47). Catalysed by platelet-activating factor acetylhydrolase: PAFAH2 (123025958), PLA2G7 (123030903); platelet-activating factor acetylhydrolase IB subunit alpha: PAFAH1B1 (123024212); platelet-activating factor acetylhydrolase IB subunit beta/gamma: PAFAH1B3 (123025811), PAFAH1B2 (123036816).
* 1,2-Diacyl-sn-glycerol <=> Phosphatidate. ATP + 1,2-Diacyl-sn-glycerol <=> ADP + Phosphatidate (R02240, EC 2.7.1.107). Catalysed by diacylglycerol kinase (ATP): DGKE (123019282), DGKB (123022766), DGKG (123025633), DGKD (123026099), DGKZ (123026910), DGKI (123028863), DGKQ (123030270), DGKH (123032370), DGKA (123033143), 123034969.
* N-Acetyl-D-glucosamine 6-phosphate <=> D-Glucosamine 6-phosphate. N-Acetyl-D-glucosamine 6-phosphate + H2O <=> D-Glucosamine 6-phosphate + Acetate (R02059, EC 3.5.1.25). Catalysed by N-acetylglucosamine-6-phosphate deacetylase: AMDHD2 (123025076).
* cis-4-Hydroxy-D-proline <=> 1-Pyrroline-4-hydroxy-2-carboxylate. cis-4-Hydroxy-D-proline + Oxygen <=> 1-Pyrroline-4-hydroxy-2-carboxylate + Hydrogen peroxide (R04221, EC 1.4.3.3). Catalysed by D-amino-acid oxidase: DAO.
* 3-(Methylthio)propanoate <=> 1,2-Dihydroxy-5-(methylthio)pent-1-en-3-one. 1,2-Dihydroxy-5-(methylthio)pent-1-en-3-one + Oxygen <=> 3-(Methylthio)propanoate + Formate + CO (R07363, EC 1.13.11.53). Catalysed by 1,2-dihydroxy-3-keto-5-methylthiopentene dioxygenase: ADI1.
* Ethylene oxide <=> Ethylene glycol. Ethylene oxide + H2O <=> Ethylene glycol (R05842, EC 3.3.2.10). Catalysed by soluble epoxide hydrolase / lipid-phosphate phosphatase: EPHX2 (123033639).
* Phytic acid <=> 1-Diphosinositol pentakisphosphate. ATP + Phytic acid <=> ADP + 1-Diphosinositol pentakisphosphate (R05799, EC 2.7.4.24). Catalysed by inositol-hexakisphosphate/diphosphoinositol-pentakisphosphate 1-kinase: PPIP5K1 (123030751), PPIP5K2 (123031178).
* 1-Diphosinositol pentakisphosphate <=> 1D-myo-Inositol 1,5-bis(diphosphate) 2,3,4,6-tetrakisphosphate. ATP + 1-Diphosinositol pentakisphosphate <=> ADP + 1D-myo-Inositol 1,5-bis(diphosphate) 2,3,4,6-tetrakisphosphate (R10548, EC 2.7.4.21). Catalysed by inositol-hexakisphosphate 5-kinase: IP6K3 (123030389), IP6K1 (123034099), IP6K2 (123034116).
* Phytic acid <=> 5-PP-InsP5. ATP + Phytic acid <=> ADP + 5-PP-InsP5 (R09087, EC 2.7.4.21). Catalysed by inositol-hexakisphosphate 5-kinase: IP6K3, IP6K1, IP6K2.
* 5-PP-InsP5 <=> 1D-myo-Inositol 1,5-bis(diphosphate) 2,3,4,6-tetrakisphosphate. ATP + 5-PP-InsP5 <=> ADP + 1D-myo-Inositol 1,5-bis(diphosphate) 2,3,4,6-tetrakisphosphate (R08964, EC 2.7.4.24). Catalysed by inositol-hexakisphosphate/diphosphoinositol-pentakisphosphate 1-kinase: PPIP5K1, PPIP5K2.
* Calcidiol <=> Secalciferol. Calcidiol + 2 Reduced adrenal ferredoxin + 2 H+ + Oxygen <=> Secalciferol + 2 Oxidized adrenal ferredoxin + H2O (R09516, EC 1.14.15.16). Catalysed by vitamin D3 24-hydroxylase: 123036291.
* Calcitriol <=> Calcitetrol. Calcitriol + 2 Reduced adrenal ferredoxin + 2 H+ + Oxygen <=> Calcitetrol + 2 Oxidized adrenal ferredoxin + H2O (R09515, EC 1.14.15.16). Catalysed by vitamin D3 24-hydroxylase: 123036291.
* 1-Acylglycerol <=> 1-Acyl-sn-glycerol 3-phosphate. ATP + 1-Acylglycerol <=> ADP + 1-Acyl-sn-glycerol 3-phosphate (R02757, EC 2.7.1.94). Catalysed by acylglycerol kinase: AGK (123028797).
* 1-Acylglycerol <=> 1,2-Diacyl-sn-glycerol. Acyl-CoA + 1-Acylglycerol <=> CoA + 1,2-Diacyl-sn-glycerol (R03755, EC 2.3.1.22). Catalysed by 2-acylglycerol O-acyltransferase 3: MOGAT3; 2-acylglycerol O-acyltransferase 2: 123021742, MOGAT2 (123033551); 2-acylglycerol O-acyltransferase 1: MOGAT1 (123024800).
* 1-Acylglycerol <=> 1,2-Diacyl-sn-glycerol. 2,3-Dehydroacyl-CoA + 1-Acylglycerol <=> CoA + 1,2-Diacyl-sn-glycerol (R03756, EC 2.3.1.22). Catalysed by 2-acylglycerol O-acyltransferase 3: MOGAT3; 2-acylglycerol O-acyltransferase 2: 123021742, MOGAT2; 2-acylglycerol O-acyltransferase 1: MOGAT1.
* Lactosylceramide <=> Globotriaosylceramide. H2O + Globotriaosylceramide <=> D-Galactose + Lactosylceramide (R05961, EC 3.2.1.22). Catalysed by alpha-galactosidase: GLA.
* Globotriaosylceramide <=> Globoside. H2O + Globoside <=> N-Acetyl-D-galactosamine + Globotriaosylceramide (R05963, EC 3.2.1.52). Catalysed by hexosaminidase: HEXB, HEXA.
* Globoside <=> Galactosylgloboside. UDP-D-galactose + Globoside <=> UDP + Galactosylgloboside (R05964, EC 2.4.1.-). Catalysed by beta-1,3-galactosyltransferase 5: 123029277.
* Galactosylgloboside <=> Monosialylgalactosylgloboside. CMP-N-acetylneuraminate + Galactosylgloboside <=> CMP + Monosialylgalactosylgloboside (R05967, EC 2.4.3.2). Catalysed by beta-galactoside alpha-2,3-sialyltransferase (sialyltransferase 4A): ST3GAL1; beta-galactoside alpha-2,3-sialyltransferase (sialyltransferase 4B): ST3GAL2.
* Monosialylgalactosylgloboside <=> V3(NeuAc)2-Gb5Cer. Monosialylgalactosylgloboside + CMP-N-acetylneuraminate <=> V3(NeuAc)2-Gb5Cer + CMP (R13175, EC 2.4.3.8). Catalysed by alpha-N-acetylneuraminate alpha-2,8-sialyltransferase (sialyltransferase 8A): ST8SIA1.
* Globoside <=> IV4-alpha-Gal-Gb4Cer. UDP-D-galactose + Globoside <=> UDP + IV4-alpha-Gal-Gb4Cer (R11376, EC 2.4.1.228). Catalysed by lactosylceramide 4-alpha-galactosyltransferase: A4GALT.
* IV4-alpha-Gal-Gb4Cer <=> NORint. UDP-N-acetyl-D-galactosamine + IV4-alpha-Gal-Gb4Cer <=> UDP + NORint (R11379, EC 2.4.1.79). Catalysed by galactosylgalactosylglucosylceramide beta-D-acetylgalactosaminyltransferase: B3GALNT1.
* NORint <=> NOR2 antigen. UDP-D-galactose + NORint <=> UDP + NOR2 antigen (R11377, EC 2.4.1.228). Catalysed by lactosylceramide 4-alpha-galactosyltransferase: A4GALT.
* GM3 <=> GM2. UDP-N-acetyl-D-galactosamine + GM3 <=> UDP + GM2 (R05939, EC 2.4.1.92). Catalysed by (N-Acetylneuraminyl)-galactosylglucosylceramide N-acetylgalactosaminyltransferase: B4GALNT1 (123029881).
* GM2 <=> GM1. UDP-D-galactose + GM2 <=> UDP + GM1 (R05941, EC 2.4.1.62). Catalysed by ganglioside galactosyltransferase: B3GALT4 (123022486).
* GM1 <=> GD1a. CMP-N-acetylneuraminate + GM1 <=> CMP + GD1a (R05942, EC 2.4.3.2). Catalysed by beta-galactoside alpha-2,3-sialyltransferase (sialyltransferase 4A): ST3GAL1; beta-galactoside alpha-2,3-sialyltransferase (sialyltransferase 4B): ST3GAL2.
* GD1a <=> GT1a. CMP-N-acetylneuraminate + GD1a <=> CMP + GT1a (R05943, EC 2.4.3.-). Catalysed by alpha-N-acetyl-neuraminate alpha-2,8-sialyltransferase (sialyltransferase 8E): ST8SIA5.
* GM2 <=> GM1. GM1 + H2O <=> GM2 + D-Galactose (R06010, EC 3.2.1.23). Catalysed by beta-galactosidase: GLB1.
* GM3 <=> GM2. GM2 + H2O <=> GM3 + N-Acetyl-D-galactosamine (R06004, EC 3.2.1.52). Catalysed by hexosaminidase: HEXB, HEXA.
* GD3 <=> GD2. UDP-N-acetyl-D-galactosamine + GD3 <=> UDP + GD2 (R05946, EC 2.4.1.92). Catalysed by (N-Acetylneuraminyl)-galactosylglucosylceramide N-acetylgalactosaminyltransferase: B4GALNT1.
* GD2 <=> GD1b. UDP-D-galactose + GD2 <=> UDP + GD1b (R05948, EC 2.4.1.62). Catalysed by ganglioside galactosyltransferase: B3GALT4.
* GD1b <=> GT1b. CMP-N-acetylneuraminate + GD1b <=> CMP + GT1b (R05949, EC 2.4.3.2). Catalysed by beta-galactoside alpha-2,3-sialyltransferase (sialyltransferase 4A): ST3GAL1; beta-galactoside alpha-2,3-sialyltransferase (sialyltransferase 4B): ST3GAL2.
* GT1b <=> GQ1b. CMP-N-acetylneuraminate + GT1b <=> CMP + GQ1b (R05950, EC 2.4.99.-). Catalysed by alpha-N-acetyl-neuraminate alpha-2,8-sialyltransferase (sialyltransferase 8E): ST8SIA5.
* GT3 <=> GT2. UDP-N-acetyl-D-galactosamine + GT3 <=> UDP + GT2 (R05952, EC 2.4.1.92). Catalysed by (N-Acetylneuraminyl)-galactosylglucosylceramide N-acetylgalactosaminyltransferase: B4GALNT1.
* GT2 <=> GT1c. UDP-D-galactose + GT2 <=> UDP + GT1c (R05953, EC 2.4.1.62). Catalysed by ganglioside galactosyltransferase: B3GALT4.
* Choline phosphate <=> Choline. Choline phosphate + H2O <=> Choline + Orthophosphate (R06871, EC 3.1.3.75). Catalysed by phosphoethanolamine/phosphocholine phosphatase: PHOSPHO1 (123030558).
* Phosphatidylethanolamine <=> Phosphatidate. Phosphatidylethanolamine + H2O <=> Ethanolamine + Phosphatidate (R02051, EC 3.1.4.4). Catalysed by phospholipase D1/2: PLD2, PLD1; phospholipase D3/4: PLD3, PLD4, 123032527.
* Phosphatidylethanolamine <=> Phosphatidylserine. Phosphatidylethanolamine + L-Serine <=> Phosphatidylserine + Ethanolamine (R07376, EC 2.7.8.29). Catalysed by phosphatidylserine synthase 2: PTDSS2 (123021151).
* CDP-diacylglycerol <=> Phosphatidylglycerophosphate. CDP-diacylglycerol + sn-Glycerol 3-phosphate <=> CMP + Phosphatidylglycerophosphate (R01801, EC 2.7.8.5). Catalysed by CDP-diacylglycerol---glycerol-3-phosphate 3-phosphatidyltransferase: PGS1 (123018097).
* CDP-diacylglycerol + Phosphatidylglycerol <=> Cardiolipin. Phosphatidylglycerol + CDP-diacylglycerol <=> Cardiolipin + CMP (R02030, EC 2.7.8.41). Catalysed by cardiolipin synthase (CMP-forming): CRLS1 (123030315).
* D-Glucose 6-phosphate <=> D-Glucose. ATP + D-Glucose <=> ADP + D-Glucose 6-phosphate (R00299, EC 2.7.1.1, 2.7.1.2). Catalysed by hexokinase: 123016795, HK1, HKDC1; glucokinase: GCK.
* D-Glucose 6-phosphate <=> D-Glucose. D-Glucose 6-phosphate + H2O <=> D-Glucose + Orthophosphate (R00303, EC 3.1.3.9). Catalysed by glucose-6-phosphatase: G6PC2, 123017363, 123017408, G6PC3.
* D-Glucose 6-phosphate <=> D-Fructose 6-phosphate (R00771, EC 5.3.1.9). Catalysed by glucose-6-phosphate isomerase: GPI.
* D-Glucose 6-phosphate <=> 1D-myo-Inositol 3-phosphate (R07324, EC 5.5.1.4). Catalysed by myo-inositol-1-phosphate synthase: ISYNA1 (123036602).
* D-Ornithine <=> 5-Amino-2-oxopentanoic acid. D-Ornithine + H2O + Oxygen <=> 5-Amino-2-oxopentanoic acid + Ammonia + Hydrogen peroxide (R02457, EC 1.4.3.3). Catalysed by D-amino-acid oxidase: DAO.
* Lactosylceramide <=> Glucosylceramide. Lactosylceramide + H2O <=> Glucosylceramide + D-Galactose (R03355, EC 3.2.1.23). Catalysed by beta-galactosidase: GLB1.
* Lactosylceramide <=> GA2. UDP-N-acetyl-D-galactosamine + Lactosylceramide <=> UDP + GA2 (R05938, EC 2.4.1.92). Catalysed by (N-Acetylneuraminyl)-galactosylglucosylceramide N-acetylgalactosaminyltransferase: B4GALNT1.
* GA2 <=> Asialo-GM1. UDP-D-galactose + GA2 <=> UDP + Asialo-GM1 (R05956, EC 2.4.1.62). Catalysed by ganglioside galactosyltransferase: B3GALT4.
* Asialo-GM1 <=> GM1b. CMP-N-acetylneuraminate + Asialo-GM1 <=> CMP + GM1b (R05957, EC 2.4.3.2). Catalysed by beta-galactoside alpha-2,3-sialyltransferase (sialyltransferase 4A): ST3GAL1; beta-galactoside alpha-2,3-sialyltransferase (sialyltransferase 4B): ST3GAL2.
* GM1b <=> GD1c. CMP-N-acetylneuraminate + GM1b <=> CMP + GD1c (R05958). Catalysed by alpha-N-acetyl-neuraminate alpha-2,8-sialyltransferase (sialyltransferase 8E): ST8SIA5.
* Lactosylceramide <=> Lactosylceramide sulfate. 3'-Phosphoadenylyl sulfate + Lactosylceramide <=> Adenosine 3',5'-bisphosphate + Lactosylceramide sulfate (R12960, EC 2.8.2.11). Catalysed by galactosylceramide sulfotransferase: 123017767, GAL3ST1.
* Lactosylceramide sulfate <=> Gangliotriaosylceramide-II3 sulfate. UDP-N-acetyl-D-galactosamine + Lactosylceramide sulfate <=> UDP + Gangliotriaosylceramide-II3 sulfate (R12962, EC 2.4.1.92). Catalysed by (N-Acetylneuraminyl)-galactosylglucosylceramide N-acetylgalactosaminyltransferase: B4GALNT1.
* Lactosylceramide sulfate <=> Gangliotriaosylceramide-II3 sulfate. Gangliotriaosylceramide-II3 sulfate + H2O <=> Lactosylceramide sulfate + N-Acetyl-D-galactosamine (R12963, EC 3.2.1.52). Catalysed by hexosaminidase: HEXB, HEXA.
* Lactosylceramide <=> Lactosylceramide sulfate. Lactosylceramide sulfate + H2O <=> Lactosylceramide + Sulfate (R12961, EC 3.1.6.8). Catalysed by arylsulfatase A: ARSA.
* Glutathione <=> Cys-Gly. Glutathione + H2O <=> Cys-Gly + L-Glutamate (R00494, EC 3.4.19.13). Catalysed by gamma-glutamyltranspeptidase / glutathione hydrolase: 123024845, GGT7 (123032017); gamma-glutamyltranspeptidase / glutathione hydrolase / leukotriene-C4 hydrolase: GGT5 (123030354), 123030370.
* Cys-Gly <=> Glycine + L-Cysteine. Cys-Gly + H2O <=> L-Cysteine + Glycine (R00899, EC 3.4.11.1, 3.4.11.2). Catalysed by aminopeptidase N: ANPEP (123030758); cytosol aminopeptidase: LAP3 (123017257).
* Glutathione <=> (5-L-Glutamyl)-L-amino acid. Glutathione + L-Amino acid <=> Cys-Gly + (5-L-Glutamyl)-L-amino acid (R01262, EC 2.3.2.2). Catalysed by gamma-glutamyltranspeptidase / glutathione hydrolase: 123024845, GGT7; gamma-glutamyltranspeptidase / glutathione hydrolase / leukotriene-C4 hydrolase: GGT5, 123030370.
* (5-L-Glutamyl)-L-amino acid <=> 5-Oxoproline. (5-L-Glutamyl)-L-amino acid <=> 5-Oxoproline + L-Amino acid (R03749, EC 4.3.2.9). Catalysed by gamma-glutamylcyclotransferase: GGCT.
* Glutathione <=> R-S-Glutathione. RX + Glutathione <=> Halide + R-S-Glutathione (R03522, EC 2.5.1.18). Catalysed by glutathione S-transferase: 123019066, 123019067, GSTA1 (123019068), 123019070, 123019071, 123027402, MGST3 (123028016), 123029909, 123030300, 123030301, 123033972, MGST1 (123036374); glutathione S-transferase kappa 1: GSTK1 (123028062); glutathione S-transferase P: GSTP1 (123019721); glutathione transferase: LANCL1 (123024319).
* R-S-Glutathione <=> R-S-Cysteinylglycine. R-S-Glutathione + H2O <=> R-S-Cysteinylglycine + L-Glutamate (R03916, EC 2.3.2.2). Catalysed by gamma-glutamyltranspeptidase / glutathione hydrolase: 123024845, GGT7; gamma-glutamyltranspeptidase / glutathione hydrolase / leukotriene-C4 hydrolase: GGT5, 123030370.
* R-S-Cysteinylglycine <=> S-Substituted L-cysteine. R-S-Cysteinylglycine + H2O <=> S-Substituted L-cysteine + Glycine (R04951, EC 3.4.11.1, 3.4.11.2). Catalysed by aminopeptidase N: ANPEP; cytosol aminopeptidase: LAP3.
* S-Substituted L-cysteine <=> S-Substituted N-acetyl-L-cysteine. Acetyl-CoA + S-Substituted L-cysteine <=> CoA + S-Substituted N-acetyl-L-cysteine (R04950, EC 2.3.1.80). Catalysed by N-acetyltransferase 8: 123022809, 123023014, 123023015.
* Glutathione disulfide <=> Glutathione. 2 Glutathione + NADP+ <=> Glutathione disulfide + NADPH + H+ (R00115, EC 1.8.1.7). Catalysed by glutathione reductase (NADPH): GSR (123017509).

This pathway is Metabolic pathways - Varanus komodoensis (Komodo dragon).
KEGG pathway vko01100
